Organism: Bos taurus
Category: Metabolic
Propagated by homology from PW043103

Description:
A triglyceride (TG, triacylglycerol, TAG, or triacylglyceride) is an ester derived from glycerol and three fatty acids. Triglycerides are the main constituents of body fat in humans and other animals, as well as vegetable fat. They are also present in the blood to enable the bidirectional transference of adipose fat and blood glucose from the liver, and are a major component of human skin oils. (Wikipedia) De novo biosynthesis of triglycerides is also known as the phosphatidic acid pathway, and it is mainly associated with the liver and adipose tissue. All membrane-localized enzymes are coloured dark green in the image. First, dihydroxyacetone phosphate (or glycerone phosphate) from glycolysis is used by the cytosolic enzyme glycerol-3-phosphate dehydrogenase [NAD(+)] to synthesize sn-glycerol 3-phosphate. Second, the mitochondrial outer membrane enzyme glycerol-3-phosphate acyltransferase esterifies an acyl-group to the sn-1 position of sn-glycerol 3-phosphate to form 1-acyl-sn-glycerol 3-phosphate (lysophosphatidic acid or LPA). The next three steps are localized to the endoplasmic reticulum membrane. The enzyme 1-acyl-sn-glycerol-3-phosphate acyltransferase converts LPA into phosphatidic acid (1,2-diacyl-sn-glycerol 3-phosphate) by esterifying an acyl-group to the sn-2 position of the glycerol backbone. Next, magnesium-dependent phosphatidate phosphatase catalyzes the conversion of phosphatidic acid into diacylglycerol. Last, the enzyme diacylglycerol O-acyltransferase synthesizes triacylglycerol from diacylglycerol and a fatty acyl-CoA.

Reactions among these elements:
1. Dihydroxyacetone phosphate + NADH => Glycerol 3-phosphate + NAD; enzyme: Glycerol-3-phosphate dehydrogenase [NAD(+)], cytoplasmic (GPD1)
2. Isodocosanoyl-CoA + Glycerol 3-phosphate => Coenzyme A + LysoPA(i-22:0/0:0); enzyme: Glycerol-3-phosphate acyltransferase (GNPAT)
3. LysoPA(i-22:0/0:0) + Isopentadecanoyl-CoA => Coenzyme A + PA(i-22:0/i-15:0); enzyme: 1-Acyl-sn-glycerol-3-phosphate acyltransferase (AGPAT1)
4. PA(i-22:0/i-15:0) + Water => DG(i-22:0/i-15:0/0:0) + Phosphate; enzyme: Phosphatidate phosphatase
5. DG(i-22:0/i-15:0/0:0) + Docosanoyl-CoA => TG(i-22:0/i-15:0/22:0) + Coenzyme A; enzyme: Diacylglycerol O-acyltransferase

Proteins:
Glycerol-3-phosphate dehydrogenase [NAD(+)], cytoplasmic (GPD1, Q5EA88)

Metabolites:
Coenzyme A; DG(i-22:0/i-15:0/0:0); Dihydroxyacetone phosphate; Docosanoyl-CoA; Glycerol 3-phosphate; Hydrogen Ion; Isodocosanoyl-CoA; Isopentadecanoyl-CoA; LysoPA(i-22:0/0:0); NAD; NADH; PA(i-22:0/i-15:0); Phosphate; TG(i-22:0/i-15:0/22:0); Water

Pathway: De Novo Triacylglycerol Biosynthesis TG(i-22:0/i-15:0/22:0) (PW167172)